Galactose metabolism in Yersinia enterocolitica subsp palearctica 105 5Rr
Subsystem of AGORA2 Yersinia enterocolitica subsp palearctica 105 5Rr, a genome-scale metabolic model of Yersinia enterocolitica subsp palearctica 105 5Rr, version 2.01. It holds 10 reactions and 18 genes.

1. 2-dehydro-3-deoxy-6-phosphogalactonate aldolase, EC 4.1.2.21
   2-Dehydro-3-deoxy-D-galactonate 6-phosphate <-> Glyceraldehyde 3-phosphate + Pyruvate  (cytosol)
   Genes: YE105_RS17715

2. Tagatose-bisphosphate aldolase, EC 4.1.2.40
   D-Tagatose 1,6-biphosphate <-> Dihydroxyacetone phosphate + Glyceraldehyde 3-phosphate  (cytosol)
   Genes: YE105_RS09895

3. galactose-6-phosphate isomerase, EC 5.3.1.26
   6-Phospho-D-galactose <-> D-Tagatose 6-phosphate  (cytosol)
   Genes: YE105_RS11640 or WP_005164787.1

4. UTP-Glucose-1-Phosphate Uridylyltransferase, EC 2.7.7.9
   D-Glucose 1-phosphate + H+ + UTP <-> Diphosphate + UDPglucose  (cytosol)
   Genes: YE105_RS07915 or WP_013649617.1 or WP_013649618.1 or YE105_RS07910

5. UDPglucose 4-Epimerase, EC 5.1.3.2
   UDPglucose <-> UDP-D-galactose(2-)  (cytosol)
   Genes: YE105_RS06230 or YE105_RS07000 or WP_005158984.1

6. Galactose-1-Phosphate Uridylyltransferase, EC 2.7.7.10, 2.7.7.64
   D-galactopyranose 1-phosphate + H+ + UTP <-> Diphosphate + UDP-D-galactose(2-)  (cytosol)
   Genes: YE105_RS06995 or WP_013649516.1

7. 3-Ketolactose galactohydrolase
   3-Ketolactose + H2O <-> 3-Keto-beta-D-galactose + beta D-glucose  (cytosol)
   Genes: YE105_RS08775

8. b-galactosidase, EC 3.2.1.23
   H2O + Lactose -> D-Galactose + D-glucose  (cytosol)
   Genes: YE105_RS08775 or YE105_RS08775

9. Galactokinase, EC 2.7.1.6
   ATP + D-Galactose -> ADP + D-galactopyranose 1-phosphate + H+  (cytosol)
   Genes: YE105_RS06990 or WP_005158988.1

10. 1,4-Lactone hydroxyacylhydrolase
   1,4-Lactone + H2O <-> 4-Hydroxyacid + H+  (cytosol)
   Genes: WP_013649388.1 or WP_013649762.1

Genes: YE105_RS17715, YE105_RS11640, WP_005164787.1, YE105_RS06990, WP_005158988.1, YE105_RS06995, WP_013649516.1, YE105_RS07915, WP_013649617.1, WP_013649618.1, YE105_RS07910, YE105_RS08775, WP_013649388.1, WP_013649762.1, YE105_RS09895, YE105_RS06230, YE105_RS07000, WP_005158984.1